AGORA2 Campylobacter jejuni subsp jejuni ICDCCJ07002: Folate metabolism
Organism: Campylobacter jejuni subsp jejuni ICDCCJ07002
29 reactions and 23 genes.

1. 4-amino-4-deoxychorismate synthase (ADCS), EC 2.6.1.85
   chorismate + L-glutamine => 4-amino-4-deoxychorismate + L-glutamate  (cytosol)
   Genes: 1295394.3.112_21.peg or 1295394.3.113_22.peg

2. 4-aminobenzoate synthase (ADCL), EC 4.1.3.38
   4-amino-4-deoxychorismate => 4-Aminobenzoate + H+ + Pyruvate  (cytosol)
   Genes: 1295394.3.113_22.peg

3. dihydropteroate synthase (DHPS), EC 2.5.1.15
   2-Amino-4-hydroxy-6-hydroxymethyl-7,8-dihydropteridine + 4-Aminobenzoate => Dihydropteroate + H2O  (cytosol)
   Genes: (H840_RS00755 or WP_002855124.1) or WP_010790585.1

4. dihydrofolate synthase (DHFS), EC 6.3.2.12
   ATP + Dihydropteroate + L-glutamate => ADP + 7,8-Dihydrofolate + H+ + phosphate  (cytosol)
   Genes: 1295394.3.333_11_19.peg

5. dihydrofolate reductase (DHFOR2), EC 1.5.1.3
   7,8-Dihydrofolate + NADP+ <=> Folate + NADPH  (cytosol)
   Genes: H840_RS00755

6. Dihydrofolate Reductase (DHFR), EC 1.5.1.3
   7,8-Dihydrofolate + H+ + NADPH <=> NADP+ + 5,6,7,8-Tetrahydrofolate  (cytosol)
   Genes: 1295394.3.1566_16.peg

7. 5-Formyltetrahydrofolate:L-glutamate N-formiminotransferase (5MTHFGLUNFT)
   5-formyltetrahydrofolate(2-) + L-glutamate <=> H+ + N-Formyl-L-glutamate + 5,6,7,8-Tetrahydrofolate  (cytosol)
   Genes: WP_002854669.1 or H840_RS02635

8. TetrahydrofolateL-glutamate gamma-ligase (ADP-forming) (FPGS_tm), EC 6.3.2.17
   ATP + L-glutamate + 5,6,7,8-Tetrahydrofolate => ADP + H+ + phosphate + Tetrahydrofolyl-[Glu](2)  (cytosol)
   Genes: 1295394.3.333_11_19.peg

9. Glutamate formiminotransferase (EC 2.1.2.5) @ Glutamate formyltransferase (GLUFORT)
   5-Formiminotetrahydrofolate + L-glutamate <=> N-Formimidoyl-L-glutamate + H+ + 5,6,7,8-Tetrahydrofolate  (cytosol)
   Genes: WP_002854669.1 or H840_RS02635

10. Glycine Cleavage System (GLYCL), EC 2.1.2.10
   Glycine + NAD+ + 5,6,7,8-Tetrahydrofolate => CO2 + 5,10-Methylenetetrahydrofolate + NADH + Ammonium  (cytosol)
   Genes: H840_RS02305 or WP_002854200.1

11. methylenetetrahydrofolate reductase NADPH2 (METFR), EC 1.5.1.20
   5-Methyltetrahydrofolate + NADP+ <=> 2 H+ + 5,10-Methylenetetrahydrofolate + NADPH  (cytosol)
   Genes: H840_RS04940

12. Methylenetetrahydrofolate Dehydrogenase (NADP) (MTHFD), EC 1.5.1.5
   5,10-Methylenetetrahydrofolate + NADP+ <=> 5,10-Methenyltetrahydrofolate + NADPH  (cytosol)
   Genes: H840_RS06190 and H840_RS06190

13. aminomethyltransferase (FOMETR)
   5-formyltetrahydrofolate(2-) + H+ <=> H2O + 5,10-Methenyltetrahydrofolate  (cytosol)
   Genes: WP_002854200.1 or H840_RS02305

14. Methenyltetrahydrofolate Cyclohydrolase (MTHFC), EC 3.5.4.9
   H2O + 5,10-Methenyltetrahydrofolate <=> 10-Formyltetrahydrofolate + H+  (cytosol)
   Genes: H840_RS06190 and H840_RS06190

15. Folylpolyglutamate Synthetase (10Fthf) (FPGS7), EC 6.3.2.17
   10-Formyltetrahydrofolate + ATP + 4 L-glutamate => 10-formyltetrahydrofolate-[Glu](5) + ADP + 3 H2O + H+ + phosphate  (cytosol)
   Genes: H840_RS05355 and H840_RS05355

16. formyltetrahydrofolate deformylase (FTHFD), EC 3.5.1.10
   10-Formyltetrahydrofolate + H2O => Formate + H+ + 5,6,7,8-Tetrahydrofolate  (cytosol)
   Genes: WP_002857007.1 or H840_RS0106625

17. Formate:dihydrofolate ligase (ADP-forming) (FDHFL)
   ATP + 7,8-Dihydrofolate + Formate <=> 10-Formyldihydrofolate + ADP + phosphate  (cytosol)
   Genes: WP_002779268.1

18. rxn03005 (THFHL)
   N2-Formyl-N1-(5-phospho-D-ribosyl)glycinamide + 2 H+ + 5,6,7,8-Tetrahydrofolate <=> N1-(5-Phospho-D-ribosyl)glycinamide + H2O + 5,10-Methenyltetrahydrofolate  (cytosol)
   Genes: WP_002854200.1 or H840_RS02305

19. dihydropteroate synthase (FOLD3), EC 2.5.1.15
   2-Amino-4-hydroxy-6-hydroxymethyl-7,8-dihydropteridine diphosphate + 4-Aminobenzoate => Dihydropteroate + Diphosphate  (cytosol)
   Genes: 1295394.3.1566_16.peg

20. Meso-diaminopimelate D-dehydrogenase (DAPMDH), EC 1.4.1.16
   meso-2,6-Diaminoheptanedioate + H2O + NADP+ <=> H+ + L-2-Amino-6-oxopimelate + NADPH + Ammonium  (cytosol)
   Genes: 1295394.3.1241.peg

21. Dihydroneopterin triphosphate pyrophosphatase (DNTPPA), EC 3.6.1.-
   7,8-dihydroneopterin 3-triphosphate(4-) + H2O => Dihydroneopterin monophosphate + H+ + Diphosphate  (cytosol)

22. Dihydroneopterin monophosphate dephosphorylase (DNMPPA), EC 3.6.1.-
   Dihydroneopterin monophosphate + H2O => Dihydroneopterin + phosphate  (cytosol)

23. dihydroneopterin aldolase (DHNPA), EC 4.1.2.25
   Dihydroneopterin => 2-Amino-4-hydroxy-6-hydroxymethyl-7,8-dihydropteridine + glycolaldehyde  (cytosol)
   Genes: 1295394.3.1283_7.peg

24. 2-amino-4-hydroxy-6-hydroxymethyldihydropteridine diphosphokinase (HPPK), EC 2.7.6.3
   2-Amino-4-hydroxy-6-hydroxymethyl-7,8-dihydropteridine + ATP => 2-Amino-4-hydroxy-6-hydroxymethyl-7,8-dihydropteridine diphosphate + AMP + H+  (cytosol)
   Genes: 1295394.3.1007.peg

25. 5-Formethyltetrahydrofolate Cyclo-Ligase (FTHFCL), EC 6.3.3.2
   5-formyltetrahydrofolate(2-) + ATP => ADP + 5,10-Methenyltetrahydrofolate + phosphate  (cytosol)
   Genes: H840_RS0107195 or WP_002860439.1

26. GTP 7, 8-8, 9-Dihydrolase (r0120), EC 3.5.4.16
   GTP + H2O => Formamidopyrimidine nucleoside triphosphate  (cytosol)
   Genes: H840_RS0108050

27. Formamidopyrimidine Nucleoside Triphosphate 7, 8-8, 9-Dihydrolase (r0775), EC 3.5.4.16
   Formamidopyrimidine nucleoside triphosphate + H2O => 2,5-Diaminopyrimidine nucleoside triphosphate + Formate + H+  (cytosol)
   Genes: H840_RS0108050

28. GTP 7, 8-8, 9-Dihydrolase (r0777), EC 3.5.4.16
   2,5-Diaminopyrimidine nucleoside triphosphate => 2,5-Diamino-6-(5-triphosphoryl-3,4-trihydroxy-2-oxopentyl)- amino-4-oxopyrimidine  (cytosol)
   Genes: H840_RS0108050

29. 2-Amino-4-Hydroxy-6- (Erythro-1, 2, 3-Trihydroxypropyl) Dihydropteridine Triphosphate 7, 8-8, 9-Dihydrolase (r0708), EC 3.5.4.16
   7,8-dihydroneopterin 3-triphosphate(4-) + H2O => 2,5-Diamino-6-(5-triphosphoryl-3,4-trihydroxy-2-oxopentyl)- amino-4-oxopyrimidine  (cytosol)
   Genes: H840_RS0108050